A KEGG organism pathway
Organism: Streptomyces sp. VN1 (Prokaryotes > Bacteria > Actinomycetota > Streptomyces)
The steps and any description are KEGG's general ones. This genome's genes are matched to them by orthology.
Only part of this genome's gene assignments is listed here.

Reactions:
* 3-Ketoglutaryl-[acp] methyl ester => 3-Hydroxyglutaryl-[acp] methyl ester. 3-Ketoglutaryl-[acp] methyl ester + NADPH + H+ <=> 3-Hydroxyglutaryl-[acp] methyl ester + NADP+ (R10116, EC 1.1.1.100). Catalysed by 3-oxoacyl-[acyl-carrier protein] reductase: EZV63_14145.
* 3-Ketopimeloyl-[acp] methyl ester => 3-Hydroxypimeloyl-[acp] methyl ester. 3-Ketopimeloyl-[acp] methyl ester + NADPH + H+ <=> 3-Hydroxypimeloyl-[acp] methyl ester + NADP+ (R10120, EC 1.1.1.100). Catalysed by 3-oxoacyl-[acyl-carrier protein] reductase: EZV63_14145.
* 7,8-Diaminononanoate => Dethiobiotin. ATP + 7,8-Diaminononanoate + CO2 <=> ADP + Orthophosphate + Dethiobiotin (R03182, EC 6.3.3.3). Catalysed by dethiobiotin synthetase: bioD (EZV63_04535).
* Dethiobiotin => Biotin. Dethiobiotin + Sulfur donor + 2 S-Adenosyl-L-methionine + 2 e- + 2 H+ <=> Biotin + 2 L-Methionine + 2 5'-Deoxyadenosine (R01078, EC 2.8.1.6). Catalysed by biotin synthase: bioB (EZV63_04525).
* 8-Amino-7-(carboxyamino)nonanoate => Dethiobiotin. 8-Amino-7-(carboxyamino)nonanoate + ATP <=> Dethiobiotin + ADP + Orthophosphate (R12934, EC 6.3.3.3). Catalysed by dethiobiotin synthetase: bioD.

This pathway is Biotin metabolism - Streptomyces sp. VN1.
KEGG pathway strv00780
Class: Metabolism > Metabolism of cofactors and vitamins

Biotin (vitamin H or vitamin B7) is the essential cofactor of biotin-dependent carboxylases, such as pyruvate carboxylase and acetyl-CoA carboxylase. Mammals cannot synthesize biotin, while in bacteria, fungi, and plants it is synthesized from pimelate thioester through different pathways. In E. coli and many organisms, pimelate thioester is derived from malonyl-ACP. The pathway starts with the methylation to malonyl-ACP methyl ester, followed by the fatty acid chain elongation cycle to form pimeloyl-ACP methyl ester, which is then demethylated to form pimeloyl-ACP. Pimeloyl-ACP is converted to biotin through the final four steps in the biotin bicyclic ring assembly, which are conserved among biotin-producing organisms. In B. subtilis, biotin is derived from pimeloyl-ACP formed by oxidative cleavage of long-chain acyl-ACPs. Some bacteria synthesize biotin from pimeloyl-CoA derived from pimelate. Biotin is covalently attached to biotin-dependent carboxylase by biotin protein ligase, also known as holocarboxylase synthase in mammals, to form an active holocarboxylase. After degradation of the biotinylated carboxylase into biocytin, it is further degraded by biotinidase to release free biotin, which is recycled in holocarboxylase synthesis. Biotin is catabolized by beta-oxidation of the valeric acid side chain or oxidation of sulfur in the heterocyclic ring.

Modules complete in this genome:
* Biotin biosynthesis, pimeloyl-ACP/CoA => biotin (M00123)
